Pathway: Microbial metabolism in diverse environments - Corynebacterium rhinophilum
KEGG pathway crhn01120
Organism: Corynebacterium rhinophilum (Prokaryotes > Bacteria > Actinomycetota > Corynebacterium)
Derived from the reference map by orthology, which does not show that the pathway is active here.
Only part of this genome's gene assignments is listed here.
Class: Pathway map

## Pentose phosphate pathway, oxidative phase, glucose-6P => ribulose-5P (module M00006, complete in this genome)
1. beta-D-Glucose 6-phosphate <=> D-Glucono-1,5-lactone 6-phosphate. beta-D-Glucose 6-phosphate + NADP+ <=> D-Glucono-1,5-lactone 6-phosphate + NADPH + H+ (R02736, EC 1.1.1.363, 1.1.1.49). Catalysed by glucose-6-phosphate 1-dehydrogenase: zwf (QP973_006760). Alternatively: beta-D-Glucose 6-phosphate + NAD+ <=> D-Glucono-1,5-lactone 6-phosphate + NADH + H+ (R10907, EC 1.1.1.363). Catalysed by glucose-6-phosphate 1-dehydrogenase: zwf.
2. D-Glucono-1,5-lactone 6-phosphate <=> 6-Phospho-D-gluconate. D-Glucono-1,5-lactone 6-phosphate + H2O <=> 6-Phospho-D-gluconate (R02035, EC 3.1.1.31). Catalysed by 6-phosphogluconolactonase: pgl (QP973_006770).
3. 6-Phospho-D-gluconate <=> D-Ribulose 5-phosphate. 6-Phospho-D-gluconate + NADP+ <=> D-Ribulose 5-phosphate + CO2 + NADPH + H+ (R01528, EC 1.1.1.44). Catalysed by 6-phosphogluconate dehydrogenase: gndA (QP973_006285). Alternatively: 6-Phospho-D-gluconate + NAD+ <=> D-Ribulose 5-phosphate + CO2 + NADH + H+ (R10221, EC 1.1.1.343). Catalysed by 6-phosphogluconate dehydrogenase: gndA.

## Pentose phosphate pathway, non-oxidative phase, fructose-6P => ribose-5P (module M00007, complete in this genome)
1. D-Fructose 6-phosphate + D-Glyceraldehyde 3-phosphate <=> D-Erythrose 4-phosphate + D-Xylulose 5-phosphate (R01067, EC 2.2.1.1). Catalysed by transketolase: tkt (QP973_006750).
2. D-Erythrose 4-phosphate + D-Fructose 6-phosphate <=> Sedoheptulose 7-phosphate + D-Glyceraldehyde 3-phosphate. Sedoheptulose 7-phosphate + D-Glyceraldehyde 3-phosphate <=> D-Erythrose 4-phosphate + D-Fructose 6-phosphate (R08575, EC 2.2.1.2). Catalysed by transaldolase: tal (QP973_006755).
3. Sedoheptulose 7-phosphate + D-Glyceraldehyde 3-phosphate <=> D-Ribose 5-phosphate + D-Xylulose 5-phosphate (R01641, EC 2.2.1.1). Catalysed by transketolase: tkt.
4. D-Xylulose 5-phosphate <=> D-Ribulose 5-phosphate. D-Ribulose 5-phosphate <=> D-Xylulose 5-phosphate (R01529, EC 5.1.3.1). Catalysed by ribulose-phosphate 3-epimerase: rpe (QP973_006845).
5. D-Ribulose 5-phosphate <=> D-Ribose 5-phosphate. Reaction R01056.

## Phosphate acetyltransferase-acetate kinase pathway, acetyl-CoA => acetate (module M00579, complete in this genome)
1. Acetyl-CoA <=> Acetyl phosphate. Acetyl-CoA + Orthophosphate <=> CoA + Acetyl phosphate (R00230, EC 2.3.1.8). Catalysed by phosphate acetyltransferase: pta (QP973_010875).
2. Acetyl phosphate <=> Acetate. ATP + Acetate <=> ADP + Acetyl phosphate (R00315, EC 2.7.2.1). Catalysed by acetate kinase: QP973_010870.

## Pentose phosphate pathway (Pentose phosphate cycle) (module M00004, partly present)
1. beta-D-Glucose 6-phosphate <=> D-Glucono-1,5-lactone 6-phosphate. Reaction R02736 (zwf), as in step 1 of module M00006. Alternatively: Reaction R10907 (zwf), as in step 1 of module M00006.
2. D-Glucono-1,5-lactone 6-phosphate <=> 6-Phospho-D-gluconate. Reaction R02035 (pgl), as in step 2 of module M00006.
3. 6-Phospho-D-gluconate <=> D-Ribulose 5-phosphate. Reaction R01528 (gndA), as in step 3 of module M00006. Alternatively: Reaction R10221 (gndA), as in step 3 of module M00006.
4. D-Ribulose 5-phosphate <=> D-Xylulose 5-phosphate. Reaction R01529 (rpe), as in step 4 of module M00007.
5. From the product of step 3: D-Ribulose 5-phosphate <=> D-Ribose 5-phosphate. Reaction R01056.
6. D-Ribose 5-phosphate + D-Xylulose 5-phosphate <=> Sedoheptulose 7-phosphate + D-Glyceraldehyde 3-phosphate. Reaction R01641 (tkt), as in step 3 of module M00007.
7. Sedoheptulose 7-phosphate + D-Glyceraldehyde 3-phosphate <=> D-Erythrose 4-phosphate + D-Fructose 6-phosphate. Reaction R08575 (tal), as in step 2 of module M00007.
8. D-Erythrose 4-phosphate + D-Xylulose 5-phosphate <=> D-Fructose 6-phosphate + D-Glyceraldehyde 3-phosphate. Reaction R01067 (tkt), as in step 1 of module M00007.
9. D-Fructose 6-phosphate <=> alpha-D-Glucose 6-phosphate. alpha-D-Glucose 6-phosphate <=> D-Fructose 6-phosphate (R13199, EC 5.3.1.9). Catalysed by glucose-6-phosphate isomerase: pgi (QP973_003915).
10. alpha-D-Glucose 6-phosphate <=> beta-D-Glucose 6-phosphate (R02739, EC 5.3.1.9). Catalysed by glucose-6-phosphate isomerase: pgi.

## Reductive pentose phosphate cycle (Calvin cycle) (module M00165, partly present)
1. CO2 + D-Ribulose 1,5-bisphosphate <=> 3-Phospho-D-glycerate. Reaction R00024.
2. 3-Phospho-D-glycerate <=> 3-Phospho-D-glyceroyl phosphate. Reaction R01512.
3. 3-Phospho-D-glyceroyl phosphate <=> D-Glyceraldehyde 3-phosphate. D-Glyceraldehyde 3-phosphate + Orthophosphate + NAD+ <=> 3-Phospho-D-glyceroyl phosphate + NADH + H+ (R01061, EC 1.2.1.12). Catalysed by glyceraldehyde 3-phosphate dehydrogenase (phosphorylating): QP973_004250, QP973_004340, gap (QP973_006790).
4. D-Glyceraldehyde 3-phosphate <=> Glycerone phosphate (R01015, EC 5.3.1.1). Catalysed by triosephosphate isomerase (TIM): tpiA (QP973_006780).
5. D-Glyceraldehyde 3-phosphate + Glycerone phosphate <=> D-Fructose 1,6-bisphosphate. D-Fructose 1,6-bisphosphate <=> Glycerone phosphate + D-Glyceraldehyde 3-phosphate (R01068, EC 4.1.2.13). Catalysed by fructose-bisphosphate aldolase, class II: fbaA (QP973_010925).
6. D-Fructose 1,6-bisphosphate <=> D-Fructose 6-phosphate. D-Fructose 1,6-bisphosphate + H2O <=> D-Fructose 6-phosphate + Orthophosphate (R00762, EC 3.1.3.11). Catalysed by fructose-1,6-bisphosphatase II: glpX (QP973_004705).
7. D-Fructose 6-phosphate + D-Glyceraldehyde 3-phosphate <=> D-Erythrose 4-phosphate + D-Xylulose 5-phosphate. Reaction R01067 (tkt), as in step 1 of module M00007.
8. D-Erythrose 4-phosphate + Glycerone phosphate <=> Sedoheptulose 1,7-bisphosphate. Sedoheptulose 1,7-bisphosphate <=> Glycerone phosphate + D-Erythrose 4-phosphate (R01829, EC 4.1.2.13). Catalysed by fructose-bisphosphate aldolase, class II: fbaA.
9. From the product of step 7: D-Erythrose 4-phosphate + D-Fructose 6-phosphate <=> Sedoheptulose 7-phosphate + D-Glyceraldehyde 3-phosphate. Reaction R08575 (tal), as in step 2 of module M00007.
10. From the product of step 8: Sedoheptulose 1,7-bisphosphate <=> Sedoheptulose 7-phosphate. Reaction R01845.
11. Sedoheptulose 7-phosphate + D-Glyceraldehyde 3-phosphate <=> D-Ribose 5-phosphate + D-Xylulose 5-phosphate. Reaction R01641 (tkt), as in step 3 of module M00007.
12. D-Ribose 5-phosphate <=> D-Ribulose 5-phosphate. Reaction R01056.
13. From the product of step 11: D-Xylulose 5-phosphate <=> D-Ribulose 5-phosphate. Reaction R01529 (rpe), as in step 4 of module M00007.
14. D-Ribulose 5-phosphate <=> D-Ribulose 1,5-bisphosphate. Reaction R01523.

## Further reactions
- Acetyl-CoA <=> Malonyl-CoA. ATP + Acetyl-CoA + HCO3- <=> ADP + Orthophosphate + Malonyl-CoA (R00742, EC 6.4.1.2). Catalysed by acetyl-CoA carboxylase, biotin carboxylase subunit: accC (QP973_008945); acetyl-CoA carboxylase biotin carboxyl carrier protein: accB (QP973_008950).
- Isocitrate <=> cis-Aconitate. Isocitrate <=> cis-Aconitate + H2O (R01900, EC 4.2.1.3). Catalysed by aconitate hydratase A / 2-methylisocitrate dehydratase: can (QP973_006560).
- cis-Aconitate <=> Citrate. Citrate <=> cis-Aconitate + H2O (R01325, EC 4.2.1.3). Catalysed by aconitate hydratase A / 2-methylisocitrate dehydratase: can.
- Oxaloacetate + Acetyl-CoA <=> Citrate. Citrate + CoA <=> Acetyl-CoA + H2O + Oxaloacetate (R00351, EC 2.3.3.5). Catalysed by 2-methylcitrate synthase: QP973_002850.
- 2-Oxoglutarate <=> L-Glutamate. L-Glutamate + NADP+ + H2O <=> 2-Oxoglutarate + Ammonia + NADPH + H+ (R00248, EC 1.4.1.4). Catalysed by glutamate dehydrogenase (NADP+): gdhA (QP973_008050).
- Glycine <=> L-Serine. 5,10-Methylenetetrahydrofolate + Glycine + H2O <=> Tetrahydrofolate + L-Serine (R00945, EC 2.1.2.1). Catalysed by glycine hydroxymethyltransferase: glyA (QP973_004655).
- 2-Phospho-D-glycerate <=> Phosphoenolpyruvate. 2-Phospho-D-glycerate <=> Phosphoenolpyruvate + H2O (R00658, EC 4.2.1.11). Catalysed by enolase 1/2/3: eno (QP973_004555).
- Sulfate <=> Adenylyl sulfate. ATP + Sulfate <=> Diphosphate + Adenylyl sulfate (R00529, EC 2.7.7.4). Catalysed by sulfate adenylyltransferase subunit 1: QP973_011060; sulfate adenylyltransferase subunit 2: cysD (QP973_011065).
- Nitrite <=> Nitrate. Nitrite + Acceptor + H2O <=> Nitrate + Reduced acceptor (R00798, EC 1.7.99.-). Catalysed by nitrate reductase / nitrite oxidoreductase, beta subunit: narH (QP973_005285).
- Nitrate <=> Nitrite. Nitrate + Hydroquinone <=> Nitrite + Quinone + H2O (R09497, EC 1.7.5.1). Catalysed by nitrate reductase / nitrite oxidoreductase, beta subunit: narH.
- 2-Methylcitrate <=> (Z)-But-2-ene-1,2,3-tricarboxylate. 2-Methylcitrate <=> (Z)-But-2-ene-1,2,3-tricarboxylate + H2O (R04424, EC 4.2.1.79). Catalysed by 2-methylcitrate dehydratase: prpD (QP973_002840).
- (Z)-But-2-ene-1,2,3-tricarboxylate <=> (2S,3R)-3-Hydroxybutane-1,2,3-tricarboxylate. (2S,3R)-3-Hydroxybutane-1,2,3-tricarboxylate <=> (Z)-But-2-ene-1,2,3-tricarboxylate + H2O (R04425, EC 4.2.1.99). Catalysed by aconitate hydratase A / 2-methylisocitrate dehydratase: can.
- Acetaldehyde <=> Acetate. Acetaldehyde + NADP+ + H2O <=> Acetate + NADPH + H+ (R00711, EC 1.2.1.-). Catalysed by aldehyde dehydrogenase: QP973_010990.
- Pyruvate <=> Phosphoenolpyruvate. ATP + Pyruvate <=> ADP + Phosphoenolpyruvate (R00200, EC 2.7.1.40). Catalysed by pyruvate kinase: pyk (QP973_008070).
- Pyruvate <=> Acetyl-CoA. Pyruvate + CoA + NAD+ <=> Acetyl-CoA + CO2 + NADH + H+ (R00209, EC 1.2.1.104). Catalysed by pyruvate dehydrogenase E1 component: aceE (QP973_008760); dihydrolipoyl dehydrogenase: lpdA (QP973_001445); pyruvate dehydrogenase E2 component (dihydrolipoyllysine-residue acetyltransferase): sucB (QP973_008540).
- Pyruvate <=> Acetyl-CoA. Acetyl-CoA + Formate <=> CoA + Pyruvate (R00212, EC 2.3.1.54). Catalysed by formate C-acetyltransferase: pflB (QP973_009845).
- Oxaloacetate <=> Phosphoenolpyruvate. GTP + Oxaloacetate <=> GDP + Phosphoenolpyruvate + CO2 (R00431, EC 4.1.1.32). Catalysed by phosphoenolpyruvate carboxykinase (GTP): QP973_011370.
- Oxaloacetate <=> Phosphoenolpyruvate. ITP + Oxaloacetate <=> IDP + Phosphoenolpyruvate + CO2 (R00726, EC 4.1.1.32). Catalysed by phosphoenolpyruvate carboxykinase (GTP): QP973_011370.
- 2-Oxoglutarate <=> Succinyl-CoA. 2-Oxoglutarate + CoA + NAD+ <=> Succinyl-CoA + CO2 + NADH + H+ (R08549, EC 1.2.1.105). Catalysed by dihydrolipoyl dehydrogenase: lpdA.
- L-Glutamate <=> L-Glutamyl-tRNA(Glu). tRNA(Glu) + L-Glutamate + ATP <=> L-Glutamyl-tRNA(Glu) + Diphosphate + AMP (R05578, EC 6.1.1.17). Catalysed by glutamyl-tRNA synthetase: gluQRS (QP973_000990), gltX (QP973_005715).
- (S)-4-Amino-5-oxopentanoate <=> 5-Aminolevulinate. 5-Aminolevulinate <=> (S)-4-Amino-5-oxopentanoate (R02272, EC 5.4.3.8). Catalysed by glutamate-1-semialdehyde 2,1-aminomutase: hemL (QP973_001675).
- 5-Aminolevulinate <=> Porphobilinogen. 2 5-Aminolevulinate <=> Porphobilinogen + 2 H2O (R00036, EC 4.2.1.24). Catalysed by porphobilinogen synthase: hemB (QP973_001640).
- Porphobilinogen <=> Hydroxymethylbilane. 4 Porphobilinogen + H2O <=> Hydroxymethylbilane + 4 Ammonia (R00084, EC 2.5.1.61). Catalysed by hydroxymethylbilane synthase: hemC (QP973_001630).
- Uroporphyrinogen III <=> Precorrin 2. 2 S-Adenosyl-L-methionine + Uroporphyrinogen III <=> 2 S-Adenosyl-L-homocysteine + Precorrin 2 (R03194, EC 2.1.1.107). Catalysed by uroporphyrin-III C-methyltransferase: cobA (QP973_003265).
- 3-Phospho-D-glycerate <=> 3-Phosphonooxypyruvate. 3-Phospho-D-glycerate + NAD+ <=> 3-Phosphonooxypyruvate + NADH + H+ (R01513, EC 1.1.1.95). Catalysed by D-3-phosphoglycerate dehydrogenase / 2-oxoglutarate reductase: serA (QP973_005650).
- L-Serine <=> O-Acetyl-L-serine. L-Serine + Acetyl-CoA <=> O-Acetyl-L-serine + CoA (R00586, EC 2.3.1.30). Catalysed by serine O-acetyltransferase: epsC (QP973_010085).
- Hydrogen sulfide + O-Acetyl-L-serine <=> Acetate + L-Cysteine. O-Acetyl-L-serine + Hydrogen sulfide <=> L-Cysteine + Acetate (R00897, EC 2.5.1.47). Catalysed by cysteine synthase: cysK (QP973_010080).
- L-Serine <=> 5,10-Methylenetetrahydromethanopterin. L-Serine + 5,6,7,8-Tetrahydromethanopterin <=> 5,10-Methylenetetrahydromethanopterin + Glycine + H2O (R09099, EC 2.1.2.1). Catalysed by glycine hydroxymethyltransferase: glyA.
- alpha-D-Glucose 6-phosphate <=> beta-D-Fructose 6-phosphate (R02740, EC 5.3.1.9). Catalysed by glucose-6-phosphate isomerase: pgi.
- Formate <=> CO2. Formate + NAD+ <=> H+ + CO2 + NADH (R00519, EC 1.17.1.9). Catalysed by formate dehydrogenase major subunit: fdnG (QP973_004805).
- L-Aspartate 4-semialdehyde <=> (2S,4S)-4-Hydroxy-2,3,4,5-tetrahydrodipicolinate. L-Aspartate 4-semialdehyde + Pyruvate <=> (2S,4S)-4-Hydroxy-2,3,4,5-tetrahydrodipicolinate + H2O (R10147, EC 4.3.3.7). Catalysed by 4-hydroxy-tetrahydrodipicolinate synthase: dapA (QP973_007635).
- Thiosulfate <=> Sulfite. Thiosulfate + Cyanide ion <=> Sulfite + Thiocyanate (R01931, EC 2.8.1.1). Catalysed by thiosulfate/3-mercaptopyruvate sulfurtransferase: QP973_002920.
- D-Glucose 1-phosphate <=> UDP-glucose. UTP + D-Glucose 1-phosphate <=> Diphosphate + UDP-glucose (R00289, EC 2.7.7.9). Catalysed by UTP--glucose-1-phosphate uridylyltransferase: QP973_004050.
- O-Phospho-L-serine <=> L-Serine. O-Phospho-L-serine + H2O <=> L-Serine + Orthophosphate (R00582, EC 3.1.3.3). Catalysed by phosphoserine phosphatase: serB (QP973_009925).
- Ethanol <=> Acetaldehyde. Ethanol + NADP+ <=> Acetaldehyde + NADPH + H+ (R00746, EC 1.1.1.2). Catalysed by alcohol dehydrogenase (NADP+): QP973_005560.
- D-Fructose 1-phosphate <=> Glycerone phosphate. D-Fructose 1-phosphate <=> Glycerone phosphate + D-Glyceraldehyde (R02568, EC 4.1.2.13). Catalysed by fructose-bisphosphate aldolase, class II: fbaA.
- beta-D-Glucose <=> beta-D-Glucose 6-phosphate. Polyphosphate + beta-D-Glucose <=> Polyphosphate + beta-D-Glucose 6-phosphate (R02187, EC 2.7.1.63). Catalysed by polyphosphate glucokinase: ppgK (QP973_007355).
- alpha-D-Glucose <=> alpha-D-Glucose 6-phosphate. Polyphosphate + alpha-D-Glucose <=> Polyphosphate + alpha-D-Glucose 6-phosphate (R02189, EC 2.7.1.63). Catalysed by polyphosphate glucokinase: ppgK.
- L-Homoserine <=> O-Phospho-L-homoserine. ATP + L-Homoserine <=> ADP + O-Phospho-L-homoserine (R01771, EC 2.7.1.39). Catalysed by homoserine kinase: thrB (QP973_005235).
- O-Phospho-L-homoserine <=> L-Threonine. O-Phospho-L-homoserine + H2O <=> L-Threonine + Orthophosphate (R01466, EC 4.2.3.1). Catalysed by threonine synthase: thrC (QP973_008610).
- N-Succinyl-LL-2,6-diaminoheptanedioate <=> LL-2,6-Diaminoheptanedioate. N-Succinyl-LL-2,6-diaminoheptanedioate + H2O <=> Succinate + LL-2,6-Diaminoheptanedioate (R02734, EC 3.5.1.18). Catalysed by succinyl-diaminopimelate desuccinylase: dapE (QP973_004960).
- LL-2,6-Diaminoheptanedioate <=> meso-2,6-Diaminoheptanedioate (R02735, EC 5.1.1.7). Catalysed by diaminopimelate epimerase: dapF (QP973_007525).
- meso-2,6-Diaminoheptanedioate <=> L-Lysine. meso-2,6-Diaminoheptanedioate <=> L-Lysine + CO2 (R00451, EC 4.1.1.20). Catalysed by diaminopimelate decarboxylase: lysA (QP973_005225).
- O-Phospho-L-serine <=> 3-Phosphonooxypyruvate. O-Phospho-L-serine + 2-Oxoglutarate <=> 3-Phosphonooxypyruvate + L-Glutamate (R04173, EC 2.6.1.52). Catalysed by phosphoserine aminotransferase: serC (QP973_003740).
- 2,3,4,5-Tetrahydrodipicolinate <=> (2S,4S)-4-Hydroxy-2,3,4,5-tetrahydrodipicolinate. 2,3,4,5-Tetrahydrodipicolinate + NAD+ + H2O <=> (2S,4S)-4-Hydroxy-2,3,4,5-tetrahydrodipicolinate + NADH + H+ (R04198, EC 1.17.1.8). Catalysed by 4-hydroxy-tetrahydrodipicolinate reductase: dapB (QP973_007645).
- 2,3,4,5-Tetrahydrodipicolinate <=> (2S,4S)-4-Hydroxy-2,3,4,5-tetrahydrodipicolinate. 2,3,4,5-Tetrahydrodipicolinate + NADP+ + H2O <=> (2S,4S)-4-Hydroxy-2,3,4,5-tetrahydrodipicolinate + NADPH + H+ (R04199, EC 1.17.1.8). Catalysed by 4-hydroxy-tetrahydrodipicolinate reductase: dapB.
- 2,3,4,5-Tetrahydrodipicolinate <=> N-Succinyl-2-L-amino-6-oxoheptanedioate. Succinyl-CoA + 2,3,4,5-Tetrahydrodipicolinate + H2O <=> CoA + N-Succinyl-2-L-amino-6-oxoheptanedioate (R04365, EC 2.3.1.117). Catalysed by 2,3,4,5-tetrahydropyridine-2,6-dicarboxylate N-succinyltransferase: dapD (QP973_004950).

## Other genes on the map
- prpB (QP973_002845): methylisocitrate lyase [K03417; EC 4.1.3.30]

## Modules complete in this genome
- Pentose phosphate pathway, oxidative phase, glucose-6P => ribulose-5P (M00006)
- Pentose phosphate pathway, non-oxidative phase, fructose-6P => ribose-5P (M00007)
- Phosphate acetyltransferase-acetate kinase pathway, acetyl-CoA => acetate (M00579)
- Methylcitrate cycle (M00982)
